Rpom_02 (C-CoMP-STC/rpom-fba): poly-hydroxy fatty acids biosynthesis
Organism: an organism or community that the file does not name
4 reactions.
The model file names no subsystems; reactions are grouped by the subsystem or pathway that their identifiers have in BiGG, VMH, KEGG or MetaCyc, so a group may be only a fragment of its pathway.

1. 12(13)-EpOME hydrolase (RXN-12134)
   vernolate + H2O <=> (9Z)-12,13-dihydroxyoctadeca-9-enoate  (cytosol)

2. RXN-12140
   (9Z,12Z)-15,16-epoxyoctadeca-9,12-dienoate + H2O <=> (9Z,12Z)-15,16-dihydroxyoctadeca-9,12-dienoate  (cytosol)

3. RXN-12141
   (12Z,15Z)-9,10-epoxyoctadeca-12,15-dienoate + H2O <=> (12Z,15Z)-9,10-dihydroxyoctadeca-12,15-dienoate  (cytosol)

4. RXN-12142
   (9Z,15Z)-12,13-epoxy-octadeca-9,15-dienoate + H2O <=> (9Z,15Z)-12,13-dihydroxyoctadeca-9,15-dienoate  (cytosol)